Lactobacillus plantarum strain RI-123 (Tjmoutinho/Lactobacillus): Pentose phosphate pathway
Organism: Lactiplantibacillus plantarum
15 reactions and 20 genes.
The model file names no subsystems; reactions are grouped by the subsystem or pathway that their identifiers have in BiGG, VMH, KEGG or MetaCyc, so a group may be only a fragment of its pathway.

- NAD + beta-D-Glucose <-> NADH + H+ + Gluconolactone in the cytosol. beta-D-Glucose:NAD+ 1-oxoreductase (EC 1.1.1.118, 1.1.1.47), encoded by 1590_._368_._peg_._953 or 1590_._368_._peg_._953.
- NADP + beta-D-Glucose <-> NADPH + H+ + Gluconolactone in the cytosol. beta-D-Glucose:NADP+ 1-oxoreductase (EC 1.1.1.119, 1.1.1.47), encoded by 1590_._368_._peg_._953 or 1590_._368_._peg_._953.
- ATP + D-Ribose <-> ADP + H+ + ribose-5-phosphate in the cytosol. ATP:D-ribose 5-phosphotransferase (EC 2.7.1.15), encoded by 1590_._368_._peg_._2436 or 1590_._368_._peg_._781.
- ATP + ribose-5-phosphate <-> AMP + H+ + PRPP in the cytosol. ATP:D-ribose-5-phosphate diphosphotransferase (EC 2.7.6.1), encoded by 1590_._368_._peg_._2717 or 1590_._368_._peg_._3139.
- Glyceraldehyde3-phosphate + Sedoheptulose7-phosphate <-> ribose-5-phosphate + D-Xylulose5-phosphate in the cytosol. Sedoheptulose-7-phosphate:D-glyceraldehyde-3-phosphate glycolaldehyde transferase (EC 2.2.1.1), encoded by 1590_._368_._peg_._1646 or 1590_._368_._peg_._587.
- Ribose 1-phosphate <-> ribose-5-phosphate in the cytosol. D-Ribose 1,5-phosphomutase (EC 5.4.2.2, 5.4.2.7), encoded by 1590_._368_._peg_._832 or 1590_._368_._peg_._859.
- D-Ribulose5-phosphate <-> D-Xylulose5-phosphate in the cytosol. D-Ribulose-5-phosphate 3-epimerase (EC 5.1.3.1), encoded by 1590_._368_._peg_._339.
- Phosphate + D-Xylulose5-phosphate -> H2O + Glyceraldehyde3-phosphate + Acetylphosphate in the cytosol. D-Xylulose 5-phosphate D-glyceraldehyde-3-phosphate-lyase (adding phosphate; acetyl-phosphate-forming) (EC 4.1.2.22, 4.1.2.9), encoded by 1590_._368_._peg_._1634 or 1590_._368_._peg_._734.
- Glyceraldehyde3-phosphate + Sedoheptulose7-phosphate <-> D-fructose-6-phosphate + D-Erythrose4-phosphate in the cytosol. sedoheptulose-7-phosphate:D-glyceraldehyde-3-phosphate glyceronetransferase (EC 2.2.1.2), encoded by 1590_._368_._peg_._1645 or 1590_._368_._peg_._2211.
- ATP + 2-keto-3-deoxygluconate <-> ADP + H+ + 2-Keto-3-deoxy-6-phosphogluconate in the cytosol. ATP:2-dehydro-3-deoxy-D-gluconate 6-phosphotransferase (EC 2.7.1.178, 2.7.1.45), encoded by 1590_._368_._peg_._2848.
- ADP + H+ + deoxyribose-5-phosphate <-> ATP + Thyminose in the cytosol. Deoxyribokinase (EC 2.7.1.15), encoded by 1590_._368_._peg_._2436 or 1590_._368_._peg_._781.
- ATP + GLCN <-> ADP + H+ + 6-Phospho-D-gluconate in the cytosol. ATP:D-Gluconate 6-phosphotransferase (EC 2.7.1.12), encoded by 1590_._368_._peg_._1189 or 1590_._368_._peg_._1189.
- NADP + 6-Phospho-D-gluconate -> NADPH + CO2 + D-Ribulose5-phosphate in the cytosol. 6-Phospho-D-gluconate:NADP+ 2-oxidoreductase (decarboxylating) (EC 1.1.1.351, 1.1.1.44), encoded by 1590_._368_._peg_._1190 or 1590_._368_._peg_._1844.
- NADP + beta-D-Glucose 6-phosphate <-> NADPH + H+ + 6-phospho-D-glucono-1-5-lactone in the cytosol. beta-D-Glucose-6-phosphate:NADP+ 1-oxoreductase (EC 1.1.1.49), encoded by 1590_._368_._peg_._715.
- H2O + 6-phospho-D-glucono-1-5-lactone -> H+ + 6-Phospho-D-gluconate in the cytosol. 6-Phospho-D-glucono-1,5-lactone lactonohydrolase (EC 3.1.1.31), encoded by 1590_._368_._peg_._2765.

Genes: 1590_._368_._peg_._953, 1590_._368_._peg_._2436, 1590_._368_._peg_._781, 1590_._368_._peg_._2848, 1590_._368_._peg_._339, 1590_._368_._peg_._2765, 1590_._368_._peg_._1645, 1590_._368_._peg_._2211, 1590_._368_._peg_._2717, 1590_._368_._peg_._3139, 1590_._368_._peg_._1190, 1590_._368_._peg_._1844, 1590_._368_._peg_._1634, 1590_._368_._peg_._734, 1590_._368_._peg_._1646, 1590_._368_._peg_._587, 1590_._368_._peg_._1189, 1590_._368_._peg_._715, 1590_._368_._peg_._832, 1590_._368_._peg_._859